Arginine and proline metabolism in Shigella dysenteriae Sd197
Subsystem of KBase model GCF_000012005.1, a genome-scale metabolic model of Shigella dysenteriae Sd197. It holds 20 reactions and 20 genes.
The model file names no subsystems; reactions are grouped by the subsystem or pathway that their identifiers have in BiGG, VMH, KEGG or MetaCyc, so a group may be only a fragment of its pathway.

1. N2-Acetyl-L-ornithine:2-oxoglutarate aminotransferase, EC 2.6.1.11
   2-Oxoglutarate + N-Acetylornithine <-> L-Glutamate + 2-Acetamido-5-oxopentanoate  (cytosol)
   Genes: SDY_3521

2. ATP:L-glutamate 5-phosphotransferase, EC 2.7.2.11
   ATP + L-Glutamate <-> ADP + L-Glutamyl 5-phosphate  (cytosol)
   Genes: SDY_0474

3. L-glutamate-5-semialdehyde:NADP+ 5-oxidoreductase (phosphorylating), EC 1.2.1.41
   NADPH + H+ + L-Glutamyl 5-phosphate -> NADP + Phosphate + L-Glutamate5-semialdehyde  (cytosol)
   Genes: SDY_0473

4. L-glutamate 5-semialdehyde dehydratase (spontaneous)
   L-Glutamate5-semialdehyde -> H2O + H+ + 1-Pyrroline-5-carboxylate  (cytosol)

5. L-Proline:NADP+ 5-oxidoreductase, EC 1.5.1.2
   NADP + L-Proline <-> NADPH + 2 H+ + 1-Pyrroline-5-carboxylate  (cytosol)
   Genes: SDY_0356

6. L-Proline:NAD+ 5-oxidoreductase, EC 1.5.1.2
   NAD + L-Proline <-> NADH + 2 H+ + 1-Pyrroline-5-carboxylate  (cytosol)
   Genes: SDY_0356

7. Acetyl-CoA:L-glutamate N-acetyltransferase, EC 2.3.1.1
   Acetyl-CoA + L-Glutamate -> CoA + H+ + N-Acetyl-L-glutamate  (cytosol)
   Genes: SDY_3035

8. ATP:N-acetyl-L-glutamate 5-phosphotransferase, EC 2.7.2.8
   ATP + N-Acetyl-L-glutamate <-> ADP + n-acetylglutamyl-phosphate  (cytosol)
   Genes: SDY_3794

9. N-acetyl-L-glutamate-5-semialdehyde:NADP+ 5-oxidoreductase (phosphrylating), EC 1.2.1.38
   NADPH + H+ + n-acetylglutamyl-phosphate -> NADP + Phosphate + 2-Acetamido-5-oxopentanoate  (cytosol)
   Genes: SDY_3793

10. 4-Guanidinobutanamide amidohydrolase, EC 3.5.1.4
   H2O + 4-Guanidinobutanamide -> NH3 + 4-Guanidinobutanoate  (cytosol)
   Genes: SDY_0245

11. L-arginine carboxy-lyase (agmatine-forming), EC 4.1.1.19
   L-Arginine + H+ -> CO2 + Agmatine  (cytosol)
   Genes: SDY_4094 or SDY_3134

12. Agmatine amidinohydrolase, EC 3.5.3.11
   H2O + Agmatine -> Urea + Putrescine  (cytosol)
   Genes: SDY_3139

13. succinyl-CoA:L-arginine N2-succinyltransferase, EC 2.3.1.109
   L-Arginine + Succinyl-CoA -> CoA + H+ + N2-Succinyl-L-arginine  (cytosol)
   Genes: SDY_1530

14. N2-succinyl-L-arginine iminohydrolase (decarboxylating), EC 2.6.1.69, 3.5.3.23
   2 H2O + 2 H+ + N2-Succinyl-L-arginine -> CO2 + 2 NH3 + N2-Succinyl-L-ornithine  (cytosol)
   Genes: SDY_1532

15. N-succinyl-L-glutamate 5-semialdehyde:NAD+ oxidoreductase, EC 1.2.1.-, 1.2.1.71
   H2O + NAD + N-Succinyl-L-glutamate 5-semialdehyde -> NADH + 2 H+ + N-Succinyl-L-glutamate  (cytosol)
   Genes: SDY_1531

16. N2-Acetyl-L-ornithine amidohydrolase, EC 3.5.1.14, 3.5.1.16
   H2O + N-Acetylornithine <-> Acetate + Ornithine  (cytosol)
   Genes: SDY_3792

17. L-ornithine carboxy-lyase (putrescine-forming), EC 4.1.1.17
   Ornithine + H+ -> CO2 + Putrescine  (cytosol)
   Genes: SDY_3107

18. Carbamoyl-phosphate:L-ornithine carbamoyltransferase, EC 2.1.3.3
   Ornithine + Carbamoylphosphate -> Phosphate + H+ + Citrulline  (cytosol)
   Genes: SDY_4276

19. 4-aminobutanal:NAD+ 1-oxidoreductase, EC 1.2.1.-, 1.2.1.19, 1.2.1.3
   H2O + NAD + 4-Aminobutanal -> NADH + 2 H+ + GABA  (cytosol)
   Genes: SDY_1730

20. Urea-1-carboxylate amidohydrolase, EC 3.5.1.54
   H2O + 3 H+ + Allophanate -> 2 CO2 + 2 NH3  (cytosol)
   Genes: SDY_0647 and SDY_0646

Genes: SDY_0474, SDY_3035, SDY_3107, SDY_3521, SDY_0245, SDY_4094, SDY_3134, SDY_1530, SDY_3794, SDY_0356, SDY_1531, SDY_3792, SDY_3139, SDY_1730, SDY_1532, SDY_0473, SDY_3793, SDY_0647, SDY_0646, SDY_4276